One subsystem of Shigella dysenteriae M131649 SEED model (ModelSEED/ProjectNotebooks), a genome-scale metabolic model of Shigella dysenteriae M131649: 4 reactions and 4 genes.

- H2O + LACT <-> D-Glucose + Galactose in the cytosol. Lactose galactohydrolase (EC 3.2.1.108), encoded by peg.2825.
- D-Glucose <-> beta-D-Glucose in the cytosol. alpha-D-Glucose 1-epimerase (EC 5.1.3.3), encoded by peg.3573.
- ATP + Galactose <-> ADP + D-Galactose 1-phosphate in the cytosol. ATP:D-galactose 1-phosphotransferase (EC 2.7.1.6), encoded by peg.3572.
- UTP + D-Galactose 1-phosphate <-> PPi + UDP-galactose in the cytosol. UTP:alpha-D-hexose-1-phosphate uridylyltransferase (EC 2.7.7.10), encoded by peg.3571.

Subsystem: Lactose and Galactose Uptake and Utilization